bin1 (pavan-kumar-s/community_modelling): guanine and guanosine salvage
Organism: an organism or community that the file does not name
18 reactions and 5 genes.

reaction | equation | compartment | EC | gene rule | PMID
Adenosine:phosphate alpha-D-ribosyltransferase | Phosphate + Adenosine ⇌ Adenine + Ribose 1-phosphate | cytosol | 2.4.2.1 | NODE_2_5461_4733 | -
AMP:diphosphate phospho-D-ribosyltransferase | Adenine + PRPP → PPi + H+ + AMP | cytosol | 2.4.2.8 | NODE_3_235117_235665 or NODE_5_306915_307448 | -
Deoxyadenosine:orthophosphate ribosyltransferase | Phosphate + Deoxyadenosine ⇌ Adenine + deoxyribose-1-phosphate | cytosol | 2.4.2.1 | NODE_2_5461_4733 | -
Deoxyguanosine:orthophosphate ribosyltransferase | Phosphate + Deoxyguanosine ⇌ Guanine + deoxyribose-1-phosphate | cytosol | 2.4.2.1 | NODE_2_5461_4733 or NODE_5_104003_105199 | -
GMP:diphosphate 5-phospho-alpha-D-ribosyltransferase | PRPP + Guanine → PPi + H+ + GMP | cytosol | 2.4.2.8 | NODE_3_235117_235665 or NODE_3_28317_28763 or NODE_5_306915_307448 | -
guanosine:phosphate alpha-D-ribosyltransferase | Phosphate + Guanosine ⇌ Ribose 1-phosphate + Guanine | cytosol | 2.4.2.1 | NODE_2_5461_4733 | -
inosine:phosphate alpha-D-ribosyltransferase | Phosphate + Inosine ⇌ Ribose 1-phosphate + HYXN | cytosol | 2.4.2.1 | NODE_2_5461_4733 | -
IMP:diphosphate phospho-D-ribosyltransferase | PRPP + HYXN → PPi + H+ + IMP | cytosol | 2.4.2.8 | NODE_5_306915_307448 | -
Deoxyinosine:orthophosphate ribosyltransferase | Phosphate + Deoxyinosine ⇌ HYXN + deoxyribose-1-phosphate | cytosol | 2.4.2.1 | NODE_2_5461_4733 or NODE_5_104003_105199 | -
deoxyuridine:orthophosphate 2-deoxy-D-ribosyltransferase | Phosphate + Deoxyuridine ⇌ Uracil + deoxyribose-1-phosphate | cytosol | 2.4.2.1 | NODE_2_5461_4733 or NODE_5_104003_105199 | -
purine-nucleoside:phosphate ribosyltransferase | Phosphate + Nebularine ⇌ Ribose 1-phosphate + Purine | cytosol | 2.4.2.1 | NODE_2_5461_4733 | -
N-Ribosylnicotinamide:orthophosphate ribosyltransferase | Phosphate + N-Ribosylnicotinamide → H+ + Nicotinamide + Ribose 1-phosphate | cytosol | 2.4.2.1 | NODE_2_5461_4733 | -
Nicotinate D-ribonucleoside:orthophosphate ribosyltransferase | Phosphate + Nicotinate D-ribonucleoside → H+ + Ribose 1-phosphate + Niacin | cytosol | 2.4.2.1 | NODE_2_5461_4733 | -
Xanthosine:orthophosphate ribosyltransferase | Phosphate + Xanthosine → Ribose 1-phosphate + XAN | cytosol | 2.4.2.1 | NODE_2_5461_4733 | -
XMP:pyrophosphate phosphoribosyltransferase | PRPP + XAN → PPi + H+ + XMP | cytosol | 2.4.2.8 | NODE_3_28317_28763 or NODE_5_306915_307448 | -
6-thioinosine 5'-monophosphate:diphosphate phospho-D-ribosyltransferase | PRPP + Mercaptopurine ⇌ PPi + 6-Thioinosine 5'-monophosphate | cytosol | 2.4.2.8 | NODE_5_306915_307448 | -
6-methylthiopurine 5'-monophosphate ribonucleotide:diphosphate phospho-D-ribosyltransferase | PRPP + 6-Methylmercaptopurine → PPi + 6-Methylthioinosine-5'-monophosphate | cytosol | 2.4.2.8 | NODE_5_306915_307448 | -
6-thioguanosine monophosphate:diphosphate phospho-D-ribosyltransferase | PRPP + Thioguanine ⇌ PPi + 6-Thioguanosine monophosphate | cytosol | 2.4.2.8 | NODE_5_306915_307448 | -